AGORA 1.03 Silanimonas lenta DSM 16282: Pyrimidine catabolism
Organism: Silanimonas lenta DSM 16282
12 reactions and 8 genes.

reaction | equation | compartment | EC | gene rule | PMID
DHPM1: Dihydropyrimidinase (5, 6-Dihydrouracil) | 5,6-dihydrouracil + H2O => N-carbamoyl-beta-alaninate + H+ | cytosol | 3.5.2.2 | g.207277.CDS.1339 | -
DHPM2: Dihydropyrimidinase (Dihydrothymine) | 5,6-dihydrothymine + H2O => 3-Ureidoisobutyrate + H+ | cytosol | 3.5.2.2 | g.207277.CDS.1339 | -
DUTPDP: DUTP Diphosphatase | dUTP + H2O => dUMP + H+ + Diphosphate | cytosol | 3.6.1.-, 3.6.1.23, 3.6.1.9 | g.207277.CDS.1968 or g.207277.CDS.64 | -
NTD1: 5-Nucleotidase (dUMP) | dUMP + H2O => Deoxyuridine + phosphate | cytosol | 3.1.3.5, 3.1.3.89 | g.207277.CDS.40 or g.207277.CDS.1458 | -
NTD3: 5-Nucleotidase (dCMP) | dCMP + H2O => Deoxycytidine + phosphate | cytosol | 3.1.3.5, 3.1.3.89 | g.207277.CDS.40 | -
DCYTD: Deoxycytidine Deaminase | Deoxycytidine + H2O + H+ => Deoxyuridine + Ammonium | cytosol | 3.5.4.5 | g.207277.CDS.550 | -
NTD4: 5-Nucleotidase (CMP) | CMP + H2O => Cytidine + phosphate | cytosol | 3.1.3.5, 3.1.3.91 | g.207277.CDS.40 | -
CYTD: Cytidine Deaminase | Cytidine + H2O + H+ => Ammonium + Uridine | cytosol | 3.5.4.5 | g.207277.CDS.550 | -
NTD5: 5-Nucleotidase (dTMP) | dTMP + H2O => phosphate + Thymidine | cytosol | 3.1.3.35, 3.1.3.5, 3.1.3.89 | g.207277.CDS.40 | -
TMDPP: Thymidine Phosphorylase | phosphate + Thymidine <=> 2-Deoxy-D-ribose 1-phosphate + Thymine | cytosol | 2.4.2.2, 2.4.2.4 | g.207277.CDS.1253 | -
UP4GH: P1,P4-Bis(5-nucleosyl)-tetraphosphate nucleotidohydrolase | H2O + P1,P4-Bis(5-uridyl) tetraphosphate; UppppU <=> 2 H+ + UMP + UTP | cytosol | - | g.207277.CDS.1410 | -
NTD2: 5-Nucleotidase (UMP) | H2O + UMP => phosphate + Uridine | cytosol | 3.1.3.5 | g.207277.CDS.40 | -

Genes: g.207277.CDS.550, g.207277.CDS.1339, g.207277.CDS.1968, g.207277.CDS.64, g.207277.CDS.40, g.207277.CDS.1458, g.207277.CDS.1253, g.207277.CDS.1410